# Efferocytosis - Trichoderma reesei QM6a
KEGG pathway tre04148
Organism: Trichoderma reesei QM6a (Eukaryotes > Fungi > Ascomycetes > Sordariomycetes)
Genes are placed on KEGG's reference pathway by orthology. The organism may not use every step.
Class: Cellular Processes > Transport and catabolism

## Interactions and regulation (reference wiring, genes placed by orthology)
TRIREDRAFT_43831 [DRS2] binds TRIREDRAFT_45980 [TMEM30].
TRIREDRAFT_43831 [DRS2] changes state to Phosphatidylserine.
TRIREDRAFT_122593 [RAB5B] binds TRIREDRAFT_80415 [VPS3] group (TRIREDRAFT_80415 [VPS3], TRIREDRAFT_64654 [VPS8], TRIREDRAFT_22538 [VPS11], TRIREDRAFT_78054 [VPS16], TRIREDRAFT_66141 [VPS18], TRIREDRAFT_76515 [VPS33A]).
TRIREDRAFT_80292 [DUSP2S] inhibits tmk1.
tmk1 indirectly induces expression of TRIREDRAFT_120627 [ATP2A].
TRIREDRAFT_4508 [PQLC2]/TRIREDRAFT_80125 [PQLC2] changes state to L-Arginine.
TRIREDRAFT_22538 [VPS11] group (TRIREDRAFT_22538 [VPS11], TRIREDRAFT_78054 [VPS16], TRIREDRAFT_66141 [VPS18], TRIREDRAFT_76515 [VPS33A], TRIREDRAFT_80784 [VPS39], TRIREDRAFT_121652 [VPS41]) binds TRIREDRAFT_60331 [RAB7A].

## Genes
TRIREDRAFT_68412: sphingosine kinase [K04718; EC 2.7.1.91]
tmk1 (TRIREDRAFT_121539): mitogen activated protein kinase [K04371; EC 2.7.11.24]
TRIREDRAFT_120627: calcium P-type ATPase-like protein [K05853; EC 7.2.2.10]
tmk3 (TRIREDRAFT_45018): mitogen activated protein kinase [K04441; EC 2.7.11.24]
TRIREDRAFT_80292: hypothetical protein [K04459; EC 3.1.3.16, 3.1.3.48]
TRIREDRAFT_43831: hypothetical protein [K14802; EC 7.6.2.1]
TRIREDRAFT_45980: hypothetical protein [K26935]
rac1 (TRIREDRAFT_47055): ras small GTPase RAC1 [K04392]
TRIREDRAFT_122593: rab5-like GTPase [K07888, K07889]
TRIREDRAFT_80415: vacuolar sorting protein [K20177]
TRIREDRAFT_64654: hypothetical protein [K20178]
TRIREDRAFT_22538: vacuolar membrane protein [K20179]
TRIREDRAFT_78054: vacuolar sorting protein [K20180]
TRIREDRAFT_66141: vacuolar sorting protein [K20181]
TRIREDRAFT_76515: hypothetical protein [K20182]
TRIREDRAFT_80784: hypothetical protein [K20183]
TRIREDRAFT_121652: vacuolar sorting protein [K20184]
TRIREDRAFT_60331: small GTPase of the Rab/Ypt family [K07897; EC 3.6.5.2]
TRIREDRAFT_4508: 7 transmembrane domain-containing protein [K23678]
TRIREDRAFT_80125: hypothetical protein [K23678]
argi (TRIREDRAFT_123738): hypothetical protein [K01476; EC 3.5.3.1]
TRIREDRAFT_77119: ornithine decarboxylase-like protein [K01581; EC 4.1.1.17]
TRIREDRAFT_21609: ubiquinol cytochrome reductase [K00411; EC 7.1.1.8]
TRIREDRAFT_80191: hypothetical protein [K01052; EC 3.1.1.13]
